acetaldehyde biosynthesis I in Enterococcus faecalis
Subsystem of KB1 (AGStecher/OMM12-Resource), a genome-scale metabolic model of Enterococcus faecalis. It holds 17 reactions and 3 genes.

- NAD + Ethanol ⇌ H+ + NADH + Acetaldehyde in the cytosol. Ethanol:NAD+ oxidoreductase (EC 1.1.1.1), encoded by QQR11613_1.
- NAD + Glycerol ⇌ H+ + NADH + D-Glyceraldehyde in the cytosol. Glycerol:NAD+ oxidoreductase (EC 1.1.1.1), encoded by QQR11613_1 or QQR13436_1 or QQR13508_1.
- NAD + Retinol ⇌ H+ + NADH + Retinal in the cytosol. Retinol:NAD+ oxidoreductase (EC 1.1.1.1), encoded by QQR11613_1.
- H+ + NADH + Propanal ⇌ NAD + Optal in the cytosol. Propane-1,3-diol:NAD+ 1-oxidoreductase (EC 1.1.1.1), encoded by QQR11613_1.
- NAD + 2-phenylethanol ⇌ H+ + NADH + alpha-Tolualdehyde in the cytosol. Phenylethylalcohol:NAD+ oxidoreductase (EC 1.1.1.1), encoded by QQR11613_1.
- NAD + Tyrosol ⇌ H+ + NADH + 4-Hydroxyphenylacetaldehyde in the cytosol. 4-Hydroxyphenylethanol:NAD+ oxidoreductase (EC 1.1.1.1), encoded by QQR11613_1.
- NAD + 5beta-Cholestane-3alpha,7alpha,26-triol ⇌ H+ + NADH + 3alpha,7alpha-Dihydroxy-5beta-cholestan-26-al in the cytosol. rxn03282 (EC 1.1.1.1), encoded by QQR11613_1.
- NAD + 3,4-Dihydroxyphenylethyleneglycol ⇌ H+ + NADH + 3,4-Dihydroxymandelaldehyde in the cytosol. 3,4-Dihydroxyphenylethyleneglycol:NAD+ oxidoreductase (EC 1.1.1.1), encoded by QQR11613_1.
- NAD + Isoamyl alcohol ⇌ H+ + NADH + 3-Methylbutanal in the cytosol. 3-Methylbutanol:NAD(P) oxidoreductase (EC 1.1.1.1), encoded by QQR11613_1.
- NAD + 1-Naphthalenemethanol ⇌ H+ + NADH + 1-Naphthaldehyde in the cytosol. 1-hydroxymethylnaphthalene:NAD+ oxidoreductase (EC 1.1.1.1), encoded by QQR11613_1.
- NAD + (2-Naphthyl)methanol ⇌ H+ + NADH + 2-Naphthaldehyde in the cytosol. (2-naphthyl)methanol:NAD+ oxidoreductase (EC 1.1.1.1), encoded by QQR11613_1.
- H+ + NADH + Chloral hydrate → H2O + NAD + Trichloroethanol in the cytosol. Trichloroethanol:NAD+ oxidoreductase (EC 1.1.1.1), encoded by QQR11613_1.
- H+ + NADH + Aldophosphamide ⇌ NAD + Alcophosphamide in the cytosol. alcophosphamide:NAD+ oxidoreductase (EC 1.1.1.1), encoded by QQR11613_1.
- NAD + 2-Phenyl-1,3-propanediol monocarbamate ⇌ H+ + NADH + 3-Carbamoyl-2-phenylpropionaldehyde in the cytosol. 2-phenyl-1,3-propanediol monocarbamate:NAD+ oxidoreductase (EC 1.1.1.1), encoded by QQR11613_1.
- NAD + 4-Hydroxy-5-phenyltetrahydro-1,3-oxazin-2-one ⇌ H+ + NADH + 5-Phenyl-1,3-oxazinane-2,4-dione in the cytosol. 4-hydroxy-5-phenyltetrahydro-1,3-oxazin-2-one:NAD+ oxidoreductase (EC 1.1.1.1), encoded by QQR11613_1.
- NAD + trans-3-Chloro-2-propene-1-ol ⇌ H+ + NADH + 3-Chloroallyl aldehyde in the cytosol. trans-3-Chloro-2-propene-1-ol:NAD+ oxidoreductase (EC 1.1.1.1), encoded by QQR11613_1.
- NAD + cis-3-Chloro-2-propene-1-ol ⇌ H+ + NADH + cis-3-Chloroallyl aldehyde in the cytosol. cis-3-Chloro-2-propene-1-ol:NAD+ oxidoreductase (EC 1.1.1.1), encoded by QQR11613_1.

Genes: QQR11613_1, QQR13436_1, QQR13508_1